One subsystem of The Consensus Genome-Scale Metabolic Model of Yeast (hongzhonglu/digital_cell_course), a genome-scale metabolic model of Saccharomyces cerevisiae S288C: 127 reactions and 14 genes (part 2 of 2).

67. PI 4-P phosphatase (1-18:0, 2-18:1), cell envelope, EC 3.1.3.-, 3.1.3.36
   1-phosphatidyl-1D-myo-inositol 4-phosphate (1-18:0, 2-18:1) + H2O => 2 H+ + 1-phosphatidyl-1D-myo-inositol (1-18:0, 2-18:1) + phosphate  (cell envelope)
   Genes: INP52 or INP53
   Evidence: PMID 22345606
   Note: model.S(600,1824) curated (PR #222)

68. PI 3,5-P2 phosphatase (1-18:1, 2-18:1), cell envelope, EC 3.1.3.-, 3.1.3.36
   H2O + 1-phosphatidyl-1D-myo-inositol 3,5-bisphosphate (1-18:1, 2-18:1) => 2 H+ + phosphate + 1-phosphatidyl-1D-myo-inositol 3-phosphate (1-18:1, 2-18:1)  (cell envelope)
   Genes: INP52 or INP53
   Evidence: PMID 22345606
   Note: model.S(600,1857) curated (PR #222)

69. PI 3-P phosphatase (1-18:1, 2-18:1), cell envelope, EC 3.1.3.-, 3.1.3.36
   H2O + 1-phosphatidyl-1D-myo-inositol 3-phosphate (1-18:1, 2-18:1) => 2 H+ + 1-phosphatidyl-1D-myo-inositol (1-18:1, 2-18:1) + phosphate  (cell envelope)
   Genes: INP52 or INP53
   Evidence: PMID 22345606
   Note: model.S(600,1793) curated (PR #222)

70. phosphatidylinositol 4-kinase (1-18:1, 2-18:1), cell envelope, EC 2.7.1.67
   H+ + ATP + 1-phosphatidyl-1D-myo-inositol (1-18:1, 2-18:1) => ADP + 1-phosphatidyl-1D-myo-inositol 4-phosphate (1-18:1, 2-18:1)  (cell envelope)
   Genes: LSB6 or STT4
   Evidence: PMID 22345606
   Note: model.S(600,1511) curated (PR #222)

71. PI 4-P phosphatase (1-18:1, 2-18:1), cell envelope, EC 3.1.3.-, 3.1.3.36
   1-phosphatidyl-1D-myo-inositol 4-phosphate (1-18:1, 2-18:1) + H2O => 2 H+ + 1-phosphatidyl-1D-myo-inositol (1-18:1, 2-18:1) + phosphate  (cell envelope)
   Genes: INP52 or INP53
   Evidence: PMID 22345606
   Note: model.S(600,1825) curated (PR #222)

72. PI 3,5-P2 phosphatase (1-16:0, 2-16:1), cytoplasm, EC 3.1.3.-, 3.1.3.36
   H2O + 1-phosphatidyl-1D-myo-inositol 3,5-bisphosphate (1-16:0, 2-16:1) => 2 H+ + phosphate + 1-phosphatidyl-1D-myo-inositol 3-phosphate (1-16:0, 2-16:1)  (cytoplasm)
   Genes: INP52 or INP53
   Evidence: PMID 22345606
   Note: model.S(601,1858) curated (PR #222)

73. PI 3-P phosphatase (1-16:0, 2-16:1), cytoplasm, EC 3.1.3.-, 3.1.3.36, 3.1.3.64
   H2O + 1-phosphatidyl-1D-myo-inositol 3-phosphate (1-16:0, 2-16:1) => 2 H+ + phosphate + 1-phosphatidyl-1D-myo-inositol (1-16:0, 2-16:1)  (cytoplasm)
   Genes: YMR1 or INP52 or INP53
   Evidence: PMID 22345606
   Note: model.S(601,1794) curated (PR #222)

74. PI 3,5-P2 phosphatase (1-16:1, 2-16:1), cytoplasm, EC 3.1.3.-, 3.1.3.36
   H2O + 1-phosphatidyl-1D-myo-inositol 3,5-bisphosphate (1-16:1, 2-16:1) => 2 H+ + phosphate + 1-phosphatidyl-1D-myo-inositol 3-phosphate (1-16:1, 2-16:1)  (cytoplasm)
   Genes: INP52 or INP53
   Evidence: PMID 22345606
   Note: model.S(601,1859) curated (PR #222)

75. PI 3-P phosphatase (1-16:1, 2-16:1), cytoplasm, EC 3.1.3.-, 3.1.3.36, 3.1.3.64
   H2O + 1-phosphatidyl-1D-myo-inositol 3-phosphate (1-16:1, 2-16:1) => 2 H+ + phosphate + 1-phosphatidyl-1D-myo-inositol (1-16:1, 2-16:1)  (cytoplasm)
   Genes: YMR1 or INP52 or INP53
   Evidence: PMID 22345606
   Note: model.S(601,1795) curated (PR #222)

76. PI 3,5-P2 phosphatase (1-18:0, 2-16:1), cytoplasm, EC 3.1.3.-, 3.1.3.36
   H2O + 1-phosphatidyl-1D-myo-inositol 3,5-bisphosphate (1-18:0, 2-16:1) => 2 H+ + phosphate + 1-phosphatidyl-1D-myo-inositol 3-phosphate (1-18:0, 2-16:1)  (cytoplasm)
   Genes: INP52 or INP53
   Evidence: PMID 22345606
   Note: model.S(601,1860) curated (PR #222)

77. PI 3-P phosphatase (1-18:0, 2-16:1), cytoplasm, EC 3.1.3.-, 3.1.3.36, 3.1.3.64
   H2O + 1-phosphatidyl-1D-myo-inositol 3-phosphate (1-18:0, 2-16:1) => 2 H+ + phosphate + 1-phosphatidyl-1D-myo-inositol (1-18:0, 2-16:1)  (cytoplasm)
   Genes: YMR1 or INP52 or INP53
   Evidence: PMID 22345606
   Note: model.S(601,1796) curated (PR #222)

78. PI 3,5-P2 phosphatase (1-18:1, 2-16:1), cytoplasm, EC 3.1.3.-, 3.1.3.36
   H2O + 1-phosphatidyl-1D-myo-inositol 3,5-bisphosphate (1-18:1, 2-16:1) => 2 H+ + phosphate + 1-phosphatidyl-1D-myo-inositol 3-phosphate (1-18:1, 2-16:1)  (cytoplasm)
   Genes: INP52 or INP53
   Evidence: PMID 22345606
   Note: model.S(601,1861) curated (PR #222)

79. PI 3-P phosphatase (1-18:1, 2-16:1), cytoplasm, EC 3.1.3.-, 3.1.3.36, 3.1.3.64
   H2O + 1-phosphatidyl-1D-myo-inositol 3-phosphate (1-18:1, 2-16:1) => 2 H+ + phosphate + 1-phosphatidyl-1D-myo-inositol (1-18:1, 2-16:1)  (cytoplasm)
   Genes: YMR1 or INP52 or INP53
   Evidence: PMID 22345606
   Note: model.S(601,1797) curated (PR #222)

80. PI 3,5-P2 phosphatase (1-16:0, 2-18:1), cytoplasm, EC 3.1.3.-, 3.1.3.36
   H2O + 1-phosphatidyl-1D-myo-inositol 3,5-bisphosphate (1-16:0, 2-18:1) => 2 H+ + phosphate + 1-phosphatidyl-1D-myo-inositol 3-phosphate (1-16:0, 2-18:1)  (cytoplasm)
   Genes: INP52 or INP53
   Evidence: PMID 22345606
   Note: model.S(601,1862) curated (PR #222)

81. PI 3-P phosphatase (1-16:0, 2-18:1), cytoplasm, EC 3.1.3.-, 3.1.3.36, 3.1.3.64
   H2O + 1-phosphatidyl-1D-myo-inositol 3-phosphate (1-16:0, 2-18:1) => 2 H+ + phosphate + 1-phosphatidyl-1D-myo-inositol (1-16:0, 2-18:1)  (cytoplasm)
   Genes: YMR1 or INP52 or INP53
   Evidence: PMID 22345606
   Note: model.S(601,1798) curated (PR #222)

82. PI 3,5-P2 phosphatase (1-16:1, 2-18:1), cytoplasm, EC 3.1.3.-, 3.1.3.36
   H2O + 1-phosphatidyl-1D-myo-inositol 3,5-bisphosphate (1-16:1, 2-18:1) => 2 H+ + phosphate + 1-phosphatidyl-1D-myo-inositol 3-phosphate (1-16:1, 2-18:1)  (cytoplasm)
   Genes: INP52 or INP53
   Evidence: PMID 22345606
   Note: model.S(601,1863) curated (PR #222)

83. PI 3-P phosphatase (1-16:1, 2-18:1), cytoplasm, EC 3.1.3.-, 3.1.3.36, 3.1.3.64
   H2O + 1-phosphatidyl-1D-myo-inositol 3-phosphate (1-16:1, 2-18:1) => 2 H+ + phosphate + 1-phosphatidyl-1D-myo-inositol (1-16:1, 2-18:1)  (cytoplasm)
   Genes: YMR1 or INP52 or INP53
   Evidence: PMID 22345606
   Note: model.S(601,1799) curated (PR #222)

84. PI 3,5-P2 phosphatase (1-18:0, 2-18:1), cytoplasm, EC 3.1.3.-, 3.1.3.36
   H2O + 1-phosphatidyl-1D-myo-inositol 3,5-bisphosphate (1-18:0, 2-18:1) => 2 H+ + phosphate + 1-phosphatidyl-1D-myo-inositol 3-phosphate (1-18:0, 2-18:1)  (cytoplasm)
   Genes: INP52 or INP53
   Evidence: PMID 22345606
   Note: model.S(601,1864) curated (PR #222)

85. PI 3-P phosphatase (1-18:0, 2-18:1), cytoplasm, EC 3.1.3.-, 3.1.3.36, 3.1.3.64
   H2O + 1-phosphatidyl-1D-myo-inositol 3-phosphate (1-18:0, 2-18:1) => 2 H+ + phosphate + 1-phosphatidyl-1D-myo-inositol (1-18:0, 2-18:1)  (cytoplasm)
   Genes: YMR1 or INP52 or INP53
   Evidence: PMID 22345606
   Note: model.S(601,1800) curated (PR #222)

86. PI 3,5-P2 phosphatase (1-18:1, 2-18:1), cytoplasm, EC 3.1.3.-, 3.1.3.36
   H2O + 1-phosphatidyl-1D-myo-inositol 3,5-bisphosphate (1-18:1, 2-18:1) => 2 H+ + phosphate + 1-phosphatidyl-1D-myo-inositol 3-phosphate (1-18:1, 2-18:1)  (cytoplasm)
   Genes: INP52 or INP53
   Evidence: PMID 22345606
   Note: model.S(601,1865) curated (PR #222)

87. PI 3-P phosphatase (1-18:1, 2-18:1), cytoplasm, EC 3.1.3.-, 3.1.3.36, 3.1.3.64
   H2O + 1-phosphatidyl-1D-myo-inositol 3-phosphate (1-18:1, 2-18:1) => 2 H+ + phosphate + 1-phosphatidyl-1D-myo-inositol (1-18:1, 2-18:1)  (cytoplasm)
   Genes: YMR1 or INP52 or INP53
   Evidence: PMID 22345606
   Note: model.S(601,1801) curated (PR #222)

88. PI 4,5-P2 phosphatase (1-16:0, 2-16:1), cell envelope, EC 3.1.3.-, 3.1.3.36
   1-phosphatidyl-1D-myo-inositol 4,5-bisphosphate (1-16:0, 2-16:1) + H2O => 2 H+ + 1-phosphatidyl-1D-myo-inositol 4-phosphate (1-16:0, 2-16:1) + phosphate  (cell envelope)
   Genes: INP51 or INP52 or INP53
   Evidence: PMID 22345606
   Note: model.S(600,1866) curated (PR #222)

89. PI 4,5-P2 phosphatase (1-16:1, 2-16:1), cell envelope, EC 3.1.3.-, 3.1.3.36
   1-phosphatidyl-1D-myo-inositol 4,5-bisphosphate (1-16:1, 2-16:1) + H2O => 2 H+ + 1-phosphatidyl-1D-myo-inositol 4-phosphate (1-16:1, 2-16:1) + phosphate  (cell envelope)
   Genes: INP51 or INP52 or INP53
   Evidence: PMID 22345606
   Note: model.S(600,1867) curated (PR #222)

90. PI 4,5-P2 phosphatase (1-18:0, 2-16:1), cell envelope, EC 3.1.3.-, 3.1.3.36
   1-phosphatidyl-1D-myo-inositol 4,5-bisphosphate (1-18:0, 2-16:1) + H2O => 2 H+ + 1-phosphatidyl-1D-myo-inositol 4-phosphate (1-18:0, 2-16:1) + phosphate  (cell envelope)
   Genes: INP51 or INP52 or INP53
   Evidence: PMID 22345606
   Note: model.S(600,1868) curated (PR #222)

91. PI 4,5-P2 phosphatase (1-18:1, 2-16:1), cell envelope, EC 3.1.3.-, 3.1.3.36
   1-phosphatidyl-1D-myo-inositol 4,5-bisphosphate (1-18:1, 2-16:1) + H2O => 2 H+ + 1-phosphatidyl-1D-myo-inositol 4-phosphate (1-18:1, 2-16:1) + phosphate  (cell envelope)
   Genes: INP51 or INP52 or INP53
   Evidence: PMID 22345606
   Note: model.S(600,1869) curated (PR #222)

92. PI 4,5-P2 phosphatase (1-16:0, 2-18:1), cell envelope, EC 3.1.3.-, 3.1.3.36
   1-phosphatidyl-1D-myo-inositol 4,5-bisphosphate (1-16:0, 2-18:1) + H2O => 2 H+ + 1-phosphatidyl-1D-myo-inositol 4-phosphate (1-16:0, 2-18:1) + phosphate  (cell envelope)
   Genes: INP51 or INP52 or INP53
   Evidence: PMID 22345606
   Note: model.S(600,1870) curated (PR #222)

93. PI 4,5-P2 phosphatase (1-16:1, 2-18:1), cell envelope, EC 3.1.3.-, 3.1.3.36
   1-phosphatidyl-1D-myo-inositol 4,5-bisphosphate (1-16:1, 2-18:1) + H2O => 2 H+ + 1-phosphatidyl-1D-myo-inositol 4-phosphate (1-16:1, 2-18:1) + phosphate  (cell envelope)
   Genes: INP51 or INP52 or INP53
   Evidence: PMID 22345606
   Note: model.S(600,1871) curated (PR #222)

94. PI 4,5-P2 phosphatase (1-18:0, 2-18:1), cell envelope, EC 3.1.3.-, 3.1.3.36
   1-phosphatidyl-1D-myo-inositol 4,5-bisphosphate (1-18:0, 2-18:1) + H2O => 2 H+ + 1-phosphatidyl-1D-myo-inositol 4-phosphate (1-18:0, 2-18:1) + phosphate  (cell envelope)
   Genes: INP51 or INP52 or INP53
   Evidence: PMID 22345606
   Note: model.S(600,1872) curated (PR #222)

95. PI 4,5-P2 phosphatase (1-18:1, 2-18:1), cell envelope, EC 3.1.3.-, 3.1.3.36
   1-phosphatidyl-1D-myo-inositol 4,5-bisphosphate (1-18:1, 2-18:1) + H2O => 2 H+ + 1-phosphatidyl-1D-myo-inositol 4-phosphate (1-18:1, 2-18:1) + phosphate  (cell envelope)
   Genes: INP51 or INP52 or INP53
   Evidence: PMID 22345606
   Note: model.S(600,1873) curated (PR #222)

96. PI 4,5-P2 phosphatase (1-16:0, 2-16:1), cytoplasm, EC 3.1.3.-, 3.1.3.36
   H2O + 1-phosphatidyl-1D-myo-inositol 4,5-bisphosphate (1-16:0, 2-16:1) => 2 H+ + phosphate + 1-phosphatidyl-1D-myo-inositol 4-phosphate (1-16:0, 2-16:1)  (cytoplasm)
   Genes: INP51 or INP52 or INP53
   Evidence: PMID 22345606
   Note: model.S(601,1874) curated (PR #222)

97. PI 4-P phosphatase (1-16:0, 2-16:1), cytoplasm, EC 3.1.3.-, 3.1.3.36
   H2O + 1-phosphatidyl-1D-myo-inositol 4-phosphate (1-16:0, 2-16:1) => 2 H+ + phosphate + 1-phosphatidyl-1D-myo-inositol (1-16:0, 2-16:1)  (cytoplasm)
   Genes: INP52 or INP53
   Evidence: PMID 22345606
   Note: model.S(601,1826) curated (PR #222)

98. PI 4,5-P2 phosphatase (1-16:1, 2-16:1), cytoplasm, EC 3.1.3.-, 3.1.3.36
   H2O + 1-phosphatidyl-1D-myo-inositol 4,5-bisphosphate (1-16:1, 2-16:1) => 2 H+ + phosphate + 1-phosphatidyl-1D-myo-inositol 4-phosphate (1-16:1, 2-16:1)  (cytoplasm)
   Genes: INP51 or INP52 or INP53
   Evidence: PMID 22345606
   Note: model.S(601,1875) curated (PR #222)

99. PI 4-P phosphatase (1-16:1, 2-16:1), cytoplasm, EC 3.1.3.-, 3.1.3.36
   H2O + 1-phosphatidyl-1D-myo-inositol 4-phosphate (1-16:1, 2-16:1) => 2 H+ + phosphate + 1-phosphatidyl-1D-myo-inositol (1-16:1, 2-16:1)  (cytoplasm)
   Genes: INP52 or INP53
   Evidence: PMID 22345606
   Note: model.S(601,1827) curated (PR #222)

100. PI 4,5-P2 phosphatase (1-18:0, 2-16:1), cytoplasm, EC 3.1.3.-, 3.1.3.36
   H2O + 1-phosphatidyl-1D-myo-inositol 4,5-bisphosphate (1-18:0, 2-16:1) => 2 H+ + phosphate + 1-phosphatidyl-1D-myo-inositol 4-phosphate (1-18:0, 2-16:1)  (cytoplasm)
   Genes: INP51 or INP52 or INP53
   Evidence: PMID 22345606
   Note: model.S(601,1876) curated (PR #222)

101. PI 4-P phosphatase (1-18:0, 2-16:1), cytoplasm, EC 3.1.3.-, 3.1.3.36
   H2O + 1-phosphatidyl-1D-myo-inositol 4-phosphate (1-18:0, 2-16:1) => 2 H+ + phosphate + 1-phosphatidyl-1D-myo-inositol (1-18:0, 2-16:1)  (cytoplasm)
   Genes: INP52 or INP53
   Evidence: PMID 22345606
   Note: model.S(601,1828) curated (PR #222)

102. PI 4,5-P2 phosphatase (1-18:1, 2-16:1), cytoplasm, EC 3.1.3.-, 3.1.3.36
   H2O + 1-phosphatidyl-1D-myo-inositol 4,5-bisphosphate (1-18:1, 2-16:1) => 2 H+ + phosphate + 1-phosphatidyl-1D-myo-inositol 4-phosphate (1-18:1, 2-16:1)  (cytoplasm)
   Genes: INP51 or INP52 or INP53
   Evidence: PMID 22345606
   Note: model.S(601,1877) curated (PR #222)

103. PI 4-P phosphatase (1-18:1, 2-16:1), cytoplasm, EC 3.1.3.-, 3.1.3.36
   H2O + 1-phosphatidyl-1D-myo-inositol 4-phosphate (1-18:1, 2-16:1) => 2 H+ + phosphate + 1-phosphatidyl-1D-myo-inositol (1-18:1, 2-16:1)  (cytoplasm)
   Genes: INP52 or INP53
   Evidence: PMID 22345606
   Note: model.S(601,1829) curated (PR #222)

104. PI 4,5-P2 phosphatase (1-16:0, 2-18:1), cytoplasm, EC 3.1.3.-, 3.1.3.36
   H2O + 1-phosphatidyl-1D-myo-inositol 4,5-bisphosphate (1-16:0, 2-18:1) => 2 H+ + phosphate + 1-phosphatidyl-1D-myo-inositol 4-phosphate (1-16:0, 2-18:1)  (cytoplasm)
   Genes: INP51 or INP52 or INP53
   Evidence: PMID 22345606
   Note: model.S(601,1878) curated (PR #222)

105. PI 4-P phosphatase (1-16:0, 2-18:1), cytoplasm, EC 3.1.3.-, 3.1.3.36
   H2O + 1-phosphatidyl-1D-myo-inositol 4-phosphate (1-16:0, 2-18:1) => 2 H+ + phosphate + 1-phosphatidyl-1D-myo-inositol (1-16:0, 2-18:1)  (cytoplasm)
   Genes: INP52 or INP53
   Evidence: PMID 22345606
   Note: model.S(601,1830) curated (PR #222)

106. PI 4,5-P2 phosphatase (1-16:1, 2-18:1), cytoplasm, EC 3.1.3.-, 3.1.3.36
   H2O + 1-phosphatidyl-1D-myo-inositol 4,5-bisphosphate (1-16:1, 2-18:1) => 2 H+ + phosphate + 1-phosphatidyl-1D-myo-inositol 4-phosphate (1-16:1, 2-18:1)  (cytoplasm)
   Genes: INP51 or INP52 or INP53
   Evidence: PMID 22345606
   Note: model.S(601,1879) curated (PR #222)

107. PI 4-P phosphatase (1-16:1, 2-18:1), cytoplasm, EC 3.1.3.-, 3.1.3.36
   H2O + 1-phosphatidyl-1D-myo-inositol 4-phosphate (1-16:1, 2-18:1) => 2 H+ + phosphate + 1-phosphatidyl-1D-myo-inositol (1-16:1, 2-18:1)  (cytoplasm)
   Genes: INP52 or INP53
   Evidence: PMID 22345606
   Note: model.S(601,1831) curated (PR #222)

108. PI 4,5-P2 phosphatase (1-18:0, 2-18:1), cytoplasm, EC 3.1.3.-, 3.1.3.36
   H2O + 1-phosphatidyl-1D-myo-inositol 4,5-bisphosphate (1-18:0, 2-18:1) => 2 H+ + phosphate + 1-phosphatidyl-1D-myo-inositol 4-phosphate (1-18:0, 2-18:1)  (cytoplasm)
   Genes: INP51 or INP52 or INP53
   Evidence: PMID 22345606
   Note: model.S(601,1880) curated (PR #222)

109. PI 4-P phosphatase (1-18:0, 2-18:1), cytoplasm, EC 3.1.3.-, 3.1.3.36
   H2O + 1-phosphatidyl-1D-myo-inositol 4-phosphate (1-18:0, 2-18:1) => 2 H+ + phosphate + 1-phosphatidyl-1D-myo-inositol (1-18:0, 2-18:1)  (cytoplasm)
   Genes: INP52 or INP53
   Evidence: PMID 22345606
   Note: model.S(601,1832) curated (PR #222)

110. PI 4,5-P2 phosphatase (1-18:1, 2-18:1), cytoplasm, EC 3.1.3.-, 3.1.3.36
   H2O + 1-phosphatidyl-1D-myo-inositol 4,5-bisphosphate (1-18:1, 2-18:1) => 2 H+ + phosphate + 1-phosphatidyl-1D-myo-inositol 4-phosphate (1-18:1, 2-18:1)  (cytoplasm)
   Genes: INP51 or INP52 or INP53
   Evidence: PMID 22345606
   Note: model.S(601,1881) curated (PR #222)

111. PI 4-P phosphatase (1-18:1, 2-18:1), cytoplasm, EC 3.1.3.-, 3.1.3.36
   H2O + 1-phosphatidyl-1D-myo-inositol 4-phosphate (1-18:1, 2-18:1) => 2 H+ + phosphate + 1-phosphatidyl-1D-myo-inositol (1-18:1, 2-18:1)  (cytoplasm)
   Genes: INP52 or INP53
   Evidence: PMID 22345606
   Note: model.S(601,1833) curated (PR #222)

112. PI 4,5-P2 phosphatase (1-16:0, 2-16:1), ER membrane, EC 3.1.3.36
   H2O + 1-phosphatidyl-1D-myo-inositol 4,5-bisphosphate (1-16:0, 2-16:1) => 2 H+ + phosphate + 1-phosphatidyl-1D-myo-inositol 4-phosphate (1-16:0, 2-16:1)  (endoplasmic reticulum membrane)
   Genes: INP54
   Evidence: PMID 22345606
   Note: model.S(1281,1882) curated (PR #222)

113. PI 4-P phosphatase (1-16:0, 2-16:1), ER membrane, EC 3.1.3.-
   H2O + 1-phosphatidyl-1D-myo-inositol 4-phosphate (1-16:0, 2-16:1) => 2 H+ + phosphate + 1-phosphatidyl-1D-myo-inositol (1-16:0, 2-16:1)  (endoplasmic reticulum membrane)
   Genes: SAC1
   Evidence: PMID 22345606
   Note: model.S(1281,1834) curated (PR #222)

114. PI 4,5-P2 phosphatase (1-16:1, 2-16:1), ER membrane, EC 3.1.3.36
   H2O + 1-phosphatidyl-1D-myo-inositol 4,5-bisphosphate (1-16:1, 2-16:1) => 2 H+ + phosphate + 1-phosphatidyl-1D-myo-inositol 4-phosphate (1-16:1, 2-16:1)  (endoplasmic reticulum membrane)
   Genes: INP54
   Evidence: PMID 22345606
   Note: model.S(1281,1883) curated (PR #222)

115. PI 4-P phosphatase (1-16:1, 2-16:1), ER membrane, EC 3.1.3.-
   H2O + 1-phosphatidyl-1D-myo-inositol 4-phosphate (1-16:1, 2-16:1) => 2 H+ + phosphate + 1-phosphatidyl-1D-myo-inositol (1-16:1, 2-16:1)  (endoplasmic reticulum membrane)
   Genes: SAC1
   Evidence: PMID 22345606
   Note: model.S(1281,1835) curated (PR #222)

116. PI 4,5-P2 phosphatase (1-18:0, 2-16:1), ER membrane, EC 3.1.3.36
   H2O + 1-phosphatidyl-1D-myo-inositol 4,5-bisphosphate (1-18:0, 2-16:1) => 2 H+ + phosphate + 1-phosphatidyl-1D-myo-inositol 4-phosphate (1-18:0, 2-16:1)  (endoplasmic reticulum membrane)
   Genes: INP54
   Evidence: PMID 22345606
   Note: model.S(1281,1884) curated (PR #222)

117. PI 4-P phosphatase (1-18:0, 2-16:1), ER membrane, EC 3.1.3.-
   H2O + 1-phosphatidyl-1D-myo-inositol 4-phosphate (1-18:0, 2-16:1) => 2 H+ + phosphate + 1-phosphatidyl-1D-myo-inositol (1-18:0, 2-16:1)  (endoplasmic reticulum membrane)
   Genes: SAC1
   Evidence: PMID 22345606
   Note: model.S(1281,1836) curated (PR #222)

118. PI 4,5-P2 phosphatase (1-18:1, 2-16:1), ER membrane, EC 3.1.3.36
   H2O + 1-phosphatidyl-1D-myo-inositol 4,5-bisphosphate (1-18:1, 2-16:1) => 2 H+ + phosphate + 1-phosphatidyl-1D-myo-inositol 4-phosphate (1-18:1, 2-16:1)  (endoplasmic reticulum membrane)
   Genes: INP54
   Evidence: PMID 22345606
   Note: model.S(1281,1885) curated (PR #222)

119. PI 4-P phosphatase (1-18:1, 2-16:1), ER membrane, EC 3.1.3.-
   H2O + 1-phosphatidyl-1D-myo-inositol 4-phosphate (1-18:1, 2-16:1) => 2 H+ + phosphate + 1-phosphatidyl-1D-myo-inositol (1-18:1, 2-16:1)  (endoplasmic reticulum membrane)
   Genes: SAC1
   Evidence: PMID 22345606
   Note: model.S(1281,1837) curated (PR #222)

120. PI 4,5-P2 phosphatase (1-16:0, 2-18:1), ER membrane, EC 3.1.3.36
   H2O + 1-phosphatidyl-1D-myo-inositol 4,5-bisphosphate (1-16:0, 2-18:1) => 2 H+ + phosphate + 1-phosphatidyl-1D-myo-inositol 4-phosphate (1-16:0, 2-18:1)  (endoplasmic reticulum membrane)
   Genes: INP54
   Evidence: PMID 22345606
   Note: model.S(1281,1886) curated (PR #222)

121. PI 4-P phosphatase (1-16:0, 2-18:1), ER membrane, EC 3.1.3.-
   H2O + 1-phosphatidyl-1D-myo-inositol 4-phosphate (1-16:0, 2-18:1) => 2 H+ + phosphate + 1-phosphatidyl-1D-myo-inositol (1-16:0, 2-18:1)  (endoplasmic reticulum membrane)
   Genes: SAC1
   Evidence: PMID 22345606
   Note: model.S(1281,1838) curated (PR #222)

122. PI 4,5-P2 phosphatase (1-16:1, 2-18:1), ER membrane, EC 3.1.3.36
   H2O + 1-phosphatidyl-1D-myo-inositol 4,5-bisphosphate (1-16:1, 2-18:1) => 2 H+ + phosphate + 1-phosphatidyl-1D-myo-inositol 4-phosphate (1-16:1, 2-18:1)  (endoplasmic reticulum membrane)
   Genes: INP54
   Evidence: PMID 22345606
   Note: model.S(1281,1887) curated (PR #222)

123. PI 4-P phosphatase (1-16:1, 2-18:1), ER membrane, EC 3.1.3.-
   H2O + 1-phosphatidyl-1D-myo-inositol 4-phosphate (1-16:1, 2-18:1) => 2 H+ + phosphate + 1-phosphatidyl-1D-myo-inositol (1-16:1, 2-18:1)  (endoplasmic reticulum membrane)
   Genes: SAC1
   Evidence: PMID 22345606
   Note: model.S(1281,1839) curated (PR #222)

124. PI 4,5-P2 phosphatase (1-18:0, 2-18:1), ER membrane, EC 3.1.3.36
   H2O + 1-phosphatidyl-1D-myo-inositol 4,5-bisphosphate (1-18:0, 2-18:1) => 2 H+ + phosphate + 1-phosphatidyl-1D-myo-inositol 4-phosphate (1-18:0, 2-18:1)  (endoplasmic reticulum membrane)
   Genes: INP54
   Evidence: PMID 22345606
   Note: model.S(1281,1888) curated (PR #222)

125. PI 4-P phosphatase (1-18:0, 2-18:1), ER membrane, EC 3.1.3.-
   H2O + 1-phosphatidyl-1D-myo-inositol 4-phosphate (1-18:0, 2-18:1) => 2 H+ + phosphate + 1-phosphatidyl-1D-myo-inositol (1-18:0, 2-18:1)  (endoplasmic reticulum membrane)
   Genes: SAC1
   Evidence: PMID 22345606
   Note: model.S(1281,1840) curated (PR #222)

126. PI 4,5-P2 phosphatase (1-18:1, 2-18:1), ER membrane, EC 3.1.3.36
   H2O + 1-phosphatidyl-1D-myo-inositol 4,5-bisphosphate (1-18:1, 2-18:1) => 2 H+ + phosphate + 1-phosphatidyl-1D-myo-inositol 4-phosphate (1-18:1, 2-18:1)  (endoplasmic reticulum membrane)
   Genes: INP54
   Evidence: PMID 22345606
   Note: model.S(1281,1889) curated (PR #222)

127. PI 4-P phosphatase (1-18:1, 2-18:1), ER membrane, EC 3.1.3.-
   H2O + 1-phosphatidyl-1D-myo-inositol 4-phosphate (1-18:1, 2-18:1) => 2 H+ + phosphate + 1-phosphatidyl-1D-myo-inositol (1-18:1, 2-18:1)  (endoplasmic reticulum membrane)
   Genes: SAC1
   Evidence: PMID 22345606
   Note: model.S(1281,1841) curated (PR #222)

Subsystem: Inositol phosphate metabolism